Plant polysaccharide degradation in Aeromonas hydrophila 187
Subsystem of AGORA2 Aeromonas hydrophila 187, a genome-scale metabolic model of Aeromonas hydrophila 187, version 2.01. It holds 5 reactions and 4 genes.

- Apigenin 7-O-beta-D-glucoside + UDP-apiose ⇌ Apigenin 7-O-[beta-D-apiosyl-(1->2)-beta-D-glucoside] + H+ + UDP in the cytosol. UDP-apiose:apigenin 7-O-beta-D-glucoside 2-O-beta-D-apiofuranosyltransferase, encoded by F880_RS0104915.
- H2O + Melibiose → D-Galactose + D-glucose in the cytosol. a-galactosidase (melibiose) (EC 3.2.1.22), encoded by WP_017782723.1 or F880_RS0113420. MetaNetX MNXR93706.
- H2O + Stachyose ⇌ D-Galactose + Raffinose in the cytosol. a-galactosidase (stachyose) (EC 3.2.1.22), encoded by F880_RS0113420 or WP_017782723.1. MetaNetX MNXR35877.
- H2O + Raffinose → D-Galactose + Sucrose in the cytosol. Raffinose galactohydrolase (EC 3.2.1.22), encoded by WP_017782723.1 or F880_RS0113420. MetaNetX MNXR32322.
- Benzaldehyde cyanohydrin + Vicianose ⇌ H2O + (R)-Vicianin in the cytosol. Vicianin hydrolase, encoded by F880_RS0117740.

Genes: F880_RS0104915, WP_017782723.1, F880_RS0113420, F880_RS0117740